One subsystem of Path2Models BMID000000140885, a genome-scale metabolic model of Vibrio cholerae serotype O1 (strain ATCC 39315 / El Tor Inaba N16961): 6 reactions and 3 genes.
The model assigns no subsystems; reactions are grouped by the KEGG pathway of their KEGG reaction, so a group may be only a fragment of its pathway. Arrows are two-way because the pipeline did not curate directions.

1. R07771, EC 2.7.7.63
   AMP + a [lipoyl-carrier protein] N6-lipoyl-L-lysine ⇌ lipoyl-AMP(1-) + apoprotein  (intracellular)
   Genes: VC1388

2. ATP:lipoate adenylyltransferase, EC 2.7.7.63
   H(+) + lipoate + ATP ⇌ diphosphate(3-) + lipoyl-AMP(1-)  (intracellular)
   Genes: VC1388

3. lipoyl-[acp]:protein N6-lipoyltransferase, EC 2.3.1.181
   holo-[acyl-carrier protein] + a [lipoyl-carrier protein] N6-lipoyl-L-lysine ⇌ Lipoyl-[acp] + apoprotein  (intracellular)
   Genes: VC0944

4. octanoyl-[acp]:sulfur sulfurtransferase, EC 2.8.1.8
   2 5'-deoxyadenosine + 2 L-methionine zwitterion + Lipoyl-[acp] ⇌ 2 S-adenosyl-L-methionine + 2 a sulfur acceptor + octanoyl-[acyl-carrier protein]  (intracellular)
   Genes: VC0943

5. protein N6-(octanoyl)lysine:sulfur sulfurtransferase, EC 2.8.1.8
   2 5'-deoxyadenosine + 2 L-methionine zwitterion + a [lipoyl-carrier protein] N6-lipoyl-L-lysine ⇌ 2 S-adenosyl-L-methionine + Protein N6-(octanoyl)lysine + 2 a sulfur acceptor  (intracellular)
   Genes: VC0943

6. octanoyl-[acp]:protein N6-octanoyltransferase, EC 2.3.1.181
   apoprotein + octanoyl-[acyl-carrier protein] ⇌ Protein N6-(octanoyl)lysine + holo-[acyl-carrier protein]  (intracellular)
   Genes: VC0944

Subsystem: Lipoic acid metabolism